Fatty Acid Metabolism in an organism or community that the file does not name
Subsystem of SRR9275246.asm1 (Gibbons-Lab/2021_microbiome_course_data), a genome-scale metabolic model of an organism or community that the file does not name. It holds 21 reactions and 10 genes.
The model file names no subsystems; reactions are grouped by the subsystem or pathway that their identifiers have in BiGG, VMH, KEGG or MetaCyc, so a group may be only a fragment of its pathway.

1. Linoleoyl-CoA hydrolase (18:2(9Z,12Z)), EC 3.1.2.2
   H2O + Linoleic coenzyme A => Coenzyme A + H+ + Linoleic acid (all cis C18:2) n-6  (cytosol)
   Genes: k141_24_81

2. Fatty acid  CoA ligase  tetradecenoate, EC 6.2.1.3
   ATP + Coenzyme A + Tetradecenoate (n-C14:1) => AMP + Diphosphate + Tetradecenoyl-CoA (n-C14:1CoA)  (cytosol)
   Genes: k141_11_60 or k141_27_70 or k141_29_94 or k141_5_72 or k141_5_77

3. Fatty acid  CoA ligase  hexanoate
   ATP + Coenzyme A + Hexanoate (n-C6:0) => AMP + Hexanoyl-CoA (n-C6:0CoA) + Diphosphate  (cytosol)

4. Palmitoyl Coenzyme A Hydrolase
   H2O + Vaccenyl coenzyme A => Coenzyme A + H+ + Vaccenic acid  (cytosol)
   Genes: k141_24_81

5. Malonyl-CoA Decarboxylase cytoplasmic, EC 4.1.1.9
   H+ + Malonyl CoA => Acetyl-CoA + CO2  (cytosol)
   Genes: k141_19_146 and k141_19_147

6. Fatty acid synthase  n C80   lumped reaction, EC 2.3.1.85
   Acetyl-CoA + 8 H+ + 3 Malonyl CoA + 6 Nicotinamide adenine dinucleotide phosphate - reduced => 3 CO2 + 4 Coenzyme A + 2 H2O + 6 Nicotinamide adenine dinucleotide phosphate + Octanoate (n-C8:0)  (cytosol)
   Genes: k141_19_145

7. Fatty acid synthase  n C100, EC 2.3.1.85
   3 H+ + Malonyl CoA + 2 Nicotinamide adenine dinucleotide phosphate - reduced + Octanoate (n-C8:0) => CO2 + Coenzyme A + Decanoate (n-C10:0) + H2O + 2 Nicotinamide adenine dinucleotide phosphate  (cytosol)
   Genes: k141_19_145

8. Fatty acid synthase  n C120, EC 2.3.1.85
   Decanoate (n-C10:0) + 3 H+ + Malonyl CoA + 2 Nicotinamide adenine dinucleotide phosphate - reduced => CO2 + Coenzyme A + Dodecanoate (n-C12:0) + H2O + 2 Nicotinamide adenine dinucleotide phosphate  (cytosol)
   Genes: k141_19_145

9. Fatty acid synthase  n C140, EC 2.3.1.85
   Dodecanoate (n-C12:0) + 3 H+ + Malonyl CoA + 2 Nicotinamide adenine dinucleotide phosphate - reduced => CO2 + Coenzyme A + H2O + 2 Nicotinamide adenine dinucleotide phosphate + Tetradecanoate (n-C14:0)  (cytosol)
   Genes: k141_19_145

10. Fatty acid oxidation (tetradecanoate)
   ATP + 7 Coenzyme A + 6 Flavin adenine dinucleotide oxidized + 6 H2O + 6 Nicotinamide adenine dinucleotide + Tetradecanoate (n-C14:0) => 7 Acetyl-CoA + AMP + 6 Flavin adenine dinucleotide reduced + 6 H+ + 6 Nicotinamide adenine dinucleotide - reduced + Diphosphate  (cytosol)

11. Fatty acid synthase  n C160, EC 2.3.1.85
   3 H+ + Malonyl CoA + 2 Nicotinamide adenine dinucleotide phosphate - reduced + Tetradecanoate (n-C14:0) => CO2 + Coenzyme A + H2O + Hexadecanoate (n-C16:0) + 2 Nicotinamide adenine dinucleotide phosphate  (cytosol)
   Genes: k141_19_145

12. Fatty acid synthase  n C180, EC 2.3.1.85
   3 H+ + Hexadecanoate (n-C16:0) + Malonyl CoA + 2 Nicotinamide adenine dinucleotide phosphate - reduced => CO2 + Coenzyme A + H2O + 2 Nicotinamide adenine dinucleotide phosphate + Octadecanoate (n-C18:0)  (cytosol)
   Genes: k141_19_145

13. Fatty acid oxidation (octadecanoate)
   ATP + 9 Coenzyme A + 8 Flavin adenine dinucleotide oxidized + 8 H2O + 8 Nicotinamide adenine dinucleotide + Octadecanoate (n-C18:0) => 9 Acetyl-CoA + AMP + 8 Flavin adenine dinucleotide reduced + 8 H+ + 8 Nicotinamide adenine dinucleotide - reduced + Diphosphate  (cytosol)

14. Fatty acid synthase  n C181
   4 H+ + Hexadecanoate (n-C16:0) + Malonyl CoA + 3 Nicotinamide adenine dinucleotide phosphate - reduced + O2 => CO2 + Coenzyme A + 3 H2O + 3 Nicotinamide adenine dinucleotide phosphate + Octadecenoate (n-C18:1)  (cytosol)
   Genes: k141_19_145

15. Fatty acid synthase  n C161
   4 H+ + Malonyl CoA + 3 Nicotinamide adenine dinucleotide phosphate - reduced + O2 + Tetradecanoate (n-C14:0) => CO2 + Coenzyme A + 3 H2O + Hexadecenoate (n-C16:1) + 3 Nicotinamide adenine dinucleotide phosphate  (cytosol)
   Genes: k141_19_145

16. FAO11
   ATP + 8 Coenzyme A + 6 Flavin adenine dinucleotide oxidized + 7 H2O + Hexadecenoate (n-C16:1) + 7 Nicotinamide adenine dinucleotide => 8 Acetyl-CoA + AMP + 6 Flavin adenine dinucleotide reduced + 7 H+ + 7 Nicotinamide adenine dinucleotide - reduced + Diphosphate  (cytosol)

17. Long-Chain-Fatty-Acid Coenzyme A Ligase
   ATP + Coenzyme A + Dodecanoate (n-C12:0) => AMP + Dodecanoyl-CoA (n-C12:0CoA) + Diphosphate  (cytosol)
   Genes: k141_11_60 or k141_27_70 or k141_5_72 or k141_5_77

18. Fatty acid CoA thioesterase  pentanoate
   H2O + Pentanoyl-CoA => Coenzyme A + H+ + Pentanoate  (cytosol)
   Genes: k141_24_81

19. Fatty acid  CoA ligase  pentanoate
   ATP + Coenzyme A + Pentanoate => AMP + Diphosphate + Pentanoyl-CoA  (cytosol)

20. Fatty acid CoA thioesterase  heptanoate
   H2O + Heptanoyl-COA => Coenzyme A + H+ + Heptanoate  (cytosol)
   Genes: k141_24_81

21. Acyl-CoA synthetase (7:0)
   ATP + Coenzyme A + Heptanoate => AMP + Heptanoyl-COA + Diphosphate  (cytosol)
   Genes: k141_29_27 or k141_5_77